Pathway: Microbial metabolism in diverse environments - Marinibacterium anthonyi (part 2 of 3)
KEGG pathway manh01120
Organism: Marinibacterium anthonyi (Prokaryotes > Bacteria > Alphaproteobacteria > Marinibacterium)
The steps and any description are KEGG's general ones. This genome's genes are matched to them by orthology.

Nicotinate degradation, nicotinate => fumarate (module M00622, partly present)
(5) Maleamate <=> Maleic acid. Maleic acid + Ammonia <=> Maleamate + H2O (R03540, EC 3.5.1.107). Catalysed by maleamate amidohydrolase: nicF_2 (LA6_004940).
(6) Maleic acid <=> Fumarate (R01087, EC 5.2.1.1). Catalysed by maleate isomerase: LA6_005171.

Galacturonate degradation, bacteria, galacturonate => pyruvate + glyceraldehyde-3P (module M00631, partly present)
(1) D-Galacturonate <=> D-Tagaturonate (R01983, EC 5.3.1.12). Catalysed by glucuronate isomerase: uxaC (LA6_005574).
(2) D-Tagaturonate <=> D-Altronate. Reaction R02555. No gene is listed for this step.
(3) D-Altronate <=> 2-Dehydro-3-deoxy-D-gluconate. Reaction R01540. No gene is listed for this step.
(4) 2-Dehydro-3-deoxy-D-gluconate <=> 2-Dehydro-3-deoxy-6-phospho-D-gluconate. ATP + 2-Dehydro-3-deoxy-D-gluconate <=> ADP + 2-Dehydro-3-deoxy-6-phospho-D-gluconate (R01541, EC 2.7.1.45). Catalysed by 2-dehydro-3-deoxygluconokinase: kdgK_2 (LA6_004240).
(5) 2-Dehydro-3-deoxy-6-phospho-D-gluconate <=> Pyruvate + D-Glyceraldehyde 3-phosphate. Reaction R05605 (eda), as in step 4 of module M00008.

Dimethylsulfoniopropionate (DMSP) degradation, demethylation pathway, DMSP => methanethiol (module M00990, partly present)
(1) S,S-Dimethyl-beta-propiothetin <=> 3-(Methylthio)propanoate. Reaction R10333. No gene is listed for this step.
(2) 3-(Methylthio)propanoate <=> 3-(Methylthio)propanoyl-CoA. ATP + 3-(Methylthio)propanoate + CoA <=> AMP + Diphosphate + 3-(Methylthio)propanoyl-CoA (R10820, EC 6.2.1.44). Catalysed by 3-(methylthio)propionyl---CoA ligase: LA6_005429.
(3) 3-(Methylthio)propanoyl-CoA <=> 3-(Methylthio)acryloyl-CoA. 3-(Methylthio)propanoyl-CoA + Acceptor <=> 3-(Methylthio)acryloyl-CoA + Reduced acceptor (R11130, EC 1.3.99.41). Catalysed by 3-(methylsulfanyl)propanoyl-CoA dehydrogenase: mmgC_1 (LA6_000931), mmgC_4 (LA6_003795).
(4) 3-(Methylthio)acryloyl-CoA <=> Methanethiol + Acetaldehyde. Reaction R10936. No gene is listed for this step.

Further reactions
Crotonoyl-CoA <=> (S)-3-Hydroxybutanoyl-CoA. (S)-3-Hydroxybutanoyl-CoA <=> Crotonoyl-CoA + H2O (R03026, EC 4.2.1.17). Catalysed by 3-hydroxyacyl-CoA dehydrogenase / enoyl-CoA hydratase / 3-hydroxybutyryl-CoA epimerase: fadJ, fadB_2; 3-hydroxyacyl-CoA dehydrogenase / enoyl-CoA hydratase / 3-hydroxybutyryl-CoA epimerase / enoyl-CoA isomerase: fadB_3.
(S)-3-Hydroxybutanoyl-CoA <=> Acetoacetyl-CoA. (S)-3-Hydroxybutanoyl-CoA + NAD+ <=> Acetoacetyl-CoA + NADH + H+ (R01975, EC 1.1.1.35). Catalysed by 3-hydroxyacyl-CoA dehydrogenase / enoyl-CoA hydratase / 3-hydroxybutyryl-CoA epimerase: fadJ, fadB_2; 3-hydroxyacyl-CoA dehydrogenase / enoyl-CoA hydratase / 3-hydroxybutyryl-CoA epimerase / enoyl-CoA isomerase: fadB_3; 3-hydroxyacyl-CoA dehydrogenase: fadB_1 (LA6_004674), fadB_4 (LA6_005876).
2-Hydroxymuconate <=> gamma-Oxalocrotonate (R03966, EC 5.3.2.6). Catalysed by 4-oxalocrotonate tautomerase: LA6_001468.
2-Hydroxy-5-methyl-cis,cis-muconate <=> 2-Oxo-5-methyl-cis-muconate (R05389, EC 5.3.2.6). Catalysed by 4-oxalocrotonate tautomerase: LA6_001468.
5-Oxopentanoate <=> Glutarate. 5-Oxopentanoate + NAD+ + H2O <=> Glutarate + NADH + H+ (R02401, EC 1.2.1.20). Catalysed by succinate-semialdehyde dehydrogenase / glutarate-semialdehyde dehydrogenase: gabD (LA6_000436).
Glutaryl-CoA <=> Crotonoyl-CoA. Glutaryl-CoA + Electron-transferring flavoprotein <=> Crotonoyl-CoA + Reduced electron-transferring flavoprotein + CO2 (R02488, EC 1.3.8.6). Catalysed by glutaryl-CoA dehydrogenase: acdA_2 (LA6_002722).
L-Lysine <=> D-Lysine (R00460, EC 5.1.1.10). Catalysed by amino-acid racemase: LA6_004471.
trans-Cinnamate <=> cis-3-(3-Carboxyethenyl)-3,5-cyclohexadiene-1,2-diol. trans-Cinnamate + Oxygen + NADH + H+ <=> cis-3-(3-Carboxyethenyl)-3,5-cyclohexadiene-1,2-diol + NAD+ (R06783, EC 1.14.12.19). Catalysed by 3-phenylpropionate/trans-cinnamate dioxygenase ferredoxin reductase component: fdr (LA6_000463).
trans-3-Hydroxycinnamate <=> trans-2,3-Dihydroxycinnamate. trans-3-Hydroxycinnamate + Oxygen + NADH + H+ <=> trans-2,3-Dihydroxycinnamate + H2O + NAD+ (R06787, EC 1.14.13.127). Catalysed by 3-(3-hydroxy-phenyl)propionate hydroxylase: mhpA_1 (LA6_001726), mhpA_2 (LA6_003221).
Acetate <=> Acetyl-CoA. ATP + Acetate + CoA <=> AMP + Diphosphate + Acetyl-CoA (R00235, EC 6.2.1.1). Catalysed by acetyl-CoA synthetase: acsA_1 (LA6_002216), acsA_2 (LA6_003565).
Formate + Tetrahydrofolate <=> 10-Formyltetrahydrofolate. Tetrahydrofolate + Formate + ATP <=> ADP + Orthophosphate + 10-Formyltetrahydrofolate (R00943, EC 6.3.4.3). Catalysed by formate--tetrahydrofolate ligase: fhs_1 (LA6_004027), fhs_2 (LA6_005545).
10-Formyltetrahydrofolate <=> 5,10-Methenyltetrahydrofolate. 5,10-Methenyltetrahydrofolate + H2O <=> 10-Formyltetrahydrofolate + H+ (R01655, EC 3.5.4.9). Catalysed by methylenetetrahydrofolate dehydrogenase (NADP+) / methenyltetrahydrofolate cyclohydrolase: folD_1 (LA6_004026), folD_2 (LA6_005556).
5,10-Methenyltetrahydrofolate <=> 5,10-Methylenetetrahydrofolate. 5,10-Methylenetetrahydrofolate + NADP+ <=> 5,10-Methenyltetrahydrofolate + NADPH (R01220, EC 1.5.1.5). Catalysed by methylenetetrahydrofolate dehydrogenase (NADP+) / methenyltetrahydrofolate cyclohydrolase: folD_1, folD_2.
5,10-Methylenetetrahydrofolate <=> 5-Methyltetrahydrofolate. 5-Methyltetrahydrofolate + NAD+ <=> 5,10-Methylenetetrahydrofolate + NADH + H+ (R07168, EC 1.5.1.54). Catalysed by methylenetetrahydrofolate reductase (NADH): metF (LA6_001242), LA6_002887, yitJ_2 (LA6_005558).
5-Aminopentanal <=> 5-Aminopentanoate. 5-Aminopentanal + NAD+ + H2O <=> 5-Aminopentanoate + NADH + H+ (R12215, EC 1.2.1.19). Catalysed by aminobutyraldehyde dehydrogenase: prr (LA6_003008).
(2R)-3-Sulfolactate <=> 3-Sulfopyruvate. (2R)-3-Sulfolactate + NAD+ <=> 3-Sulfopyruvate + NADH + H+ (R07136, EC 1.1.1.37). Catalysed by malate dehydrogenase: mdh.
D-Galactonate <=> 2-Dehydro-3-deoxy-D-galactonate. D-Galactonate <=> 2-Dehydro-3-deoxy-D-galactonate + H2O (R03033, EC 4.2.1.6). Catalysed by galactonate dehydratase: dgoD_1 (LA6_000792).
L-Aspartate <=> 4-Phospho-L-aspartate. ATP + L-Aspartate <=> ADP + 4-Phospho-L-aspartate (R00480, EC 2.7.2.4). Catalysed by aspartate kinase: ask (LA6_001120).
4-Phospho-L-aspartate <=> L-Aspartate 4-semialdehyde. L-Aspartate 4-semialdehyde + Orthophosphate + NADP+ <=> 4-Phospho-L-aspartate + NADPH + H+ (R02291, EC 1.2.1.11). Catalysed by aspartate-semialdehyde dehydrogenase: asd2 (LA6_000366).
S,S-Dimethyl-beta-propiothetin <=> Dimethyl sulfide + Acrylic acid (R02574, EC 4.4.1.3). Catalysed by dimethylpropiothetin dethiomethylase: dddL (LA6_001265).
3-Oxopropanoate <=> Acetyl-CoA. 3-Oxopropanoate + CoA + NAD+ <=> Acetyl-CoA + CO2 + NADH + H+ (R00705, EC 1.2.1.18, 1.2.1.27). Catalysed by malonate-semialdehyde dehydrogenase (acetylating) / methylmalonate-semialdehyde dehydrogenase: mmsA (LA6_002025).
3-Oxopropanoate <=> Acetyl-CoA. 3-Oxopropanoate + CoA + NADP+ <=> Acetyl-CoA + CO2 + NADPH + H+ (R00706, EC 1.2.1.18). Catalysed by malonate-semialdehyde dehydrogenase (acetylating) / methylmalonate-semialdehyde dehydrogenase: mmsA.
D-Fructose 6-phosphate <=> D-Fructose 1,6-bisphosphate. ATP + D-Fructose 6-phosphate <=> ADP + D-Fructose 1,6-bisphosphate (R00756, EC 2.7.1.11). Catalysed by 6-phosphofructokinase 2: pfkB (LA6_001050).
Oxaloacetate <=> Phosphoenolpyruvate. ATP + Oxaloacetate <=> ADP + Phosphoenolpyruvate + CO2 (R00341, EC 4.1.1.49). Catalysed by phosphoenolpyruvate carboxykinase (ATP): pckA (LA6_004418).
Sulfate <=> Adenylyl sulfate. ATP + Sulfate <=> Diphosphate + Adenylyl sulfate (R00529, EC 2.7.7.4). Catalysed by sulfate adenylyltransferase: sat_cysC (LA6_003887).
3'-Phosphoadenylyl sulfate <=> Sulfite. Thioredoxin + 3'-Phosphoadenylyl sulfate <=> Thioredoxin disulfide + Sulfite + Adenosine 3',5'-bisphosphate (R02021, EC 1.8.4.8). Catalysed by phosphoadenosine phosphosulfate reductase: cysH (LA6_003480).
Sulfite <=> Hydrogen sulfide. Hydrogen sulfide + 3 NADP+ + 3 H2O <=> Sulfite + 3 NADPH + 3 H+ (R00858, EC 1.8.1.2). Catalysed by sulfite reductase (NADPH) hemoprotein beta-component: sir (LA6_003479).
Ectoine <=> N(alpha)-Acetyl-L-2,4-diaminobutyrate. Ectoine + H2O <=> N(alpha)-Acetyl-L-2,4-diaminobutyrate (R09800, EC 3.5.4.44). Catalysed by ectoine hydrolase: LA6_004963.
Methanol <=> Formaldehyde. Methanol + 2 Ferricytochrome cL <=> Formaldehyde + 2 Ferrocytochrome cL + 2 H+ (R01146, EC 1.1.2.10). Catalysed by lanthanide-dependent methanol dehydrogenase: moxF (LA6_001899).
Thiosulfate <=> Sulfate. Thiosulfate + 5 H2O + 8 Ferricytochrome c <=> 2 Sulfate + 8 Ferrocytochrome c + 10 H+ (R10151). Catalysed by L-cysteine S-thiosulfotransferase: LA6_002910; L-cysteine S-thiosulfotransferase: LA6_002913; sulfane dehydrogenase subunit SoxC: LA6_002908; sulfur-oxidizing protein SoxZ: LA6_002911; S-disulfanyl-L-cysteine oxidoreductase SoxD: LA6_002907.
(Z)-But-2-ene-1,2,3-tricarboxylate <=> (2S,3R)-3-Hydroxybutane-1,2,3-tricarboxylate. (2S,3R)-3-Hydroxybutane-1,2,3-tricarboxylate <=> (Z)-But-2-ene-1,2,3-tricarboxylate + H2O (R04425, EC 4.2.1.99). Catalysed by aconitate hydratase 2 / 2-methylisocitrate dehydratase: acnB; aconitate hydratase A / 2-methylisocitrate dehydratase: acnA.
Acetaldehyde <=> Acetate. Acetaldehyde + NAD+ + H2O <=> Acetate + NADH + H+ (R00710, EC 1.2.1.3). Catalysed by aldehyde dehydrogenase (NAD+): ald_1 (LA6_000228), aldA (LA6_004803), betB_3 (LA6_005227), puuC_2 (LA6_005452), xylC_2 (LA6_005901).
Acetate <=> Acetyl-CoA. ATP + Acetate + CoA <=> ADP + Acetyl-CoA + Orthophosphate (R00229, EC 6.2.1.13). Catalysed by acetate---CoA ligase (ADP-forming): LA6_005448.
Acetaldehyde <=> Acetate. Acetaldehyde + NADP+ + H2O <=> Acetate + NADPH + H+ (R00711, EC 1.2.1.-). Catalysed by aldehyde dehydrogenase: acoD (LA6_002902).
Acetylene <=> Ethylene. Acetylene + Reduced ferredoxin + 2 H+ + ATP + H2O <=> Ethylene + Oxidized ferredoxin + ADP + Orthophosphate (R05496, EC 1.18.6.1). Catalysed by nitrogenase molybdenum-iron protein alpha chain: nifD_2 (LA6_002253); nitrogenase iron protein NifH: nifH (LA6_002254).
Glycolate <=> Glyoxylate. Glycolate + NADP+ <=> Glyoxylate + NADPH + H+ (R00465, EC 1.1.1.79). Catalysed by glyoxylate/hydroxypyruvate reductase: ghrA_1, ghrA_2, ghrA_3, ghrA_4, ghrA_5, ghrA_6.
Glycolate <=> Glyoxylate. Glycolate + Oxygen <=> Glyoxylate + Hydrogen peroxide (R00475, EC 1.1.3.15). Catalysed by glycolate dehydrogenase FAD-linked subunit: LA6_000427; glycolate dehydrogenase FAD-binding subunit: LA6_000428; glycolate dehydrogenase iron-sulfur subunit: lutA (LA6_000429).
Glycolate <=> Glyoxylate. Glycolate + Acceptor <=> Glyoxylate + Reduced acceptor (R00476, EC 1.1.99.14). Catalysed by glycolate dehydrogenase FAD-linked subunit: LA6_000427; glycolate dehydrogenase FAD-binding subunit: LA6_000428; glycolate dehydrogenase iron-sulfur subunit: lutA.
Glycolate <=> Glyoxylate. Glycolate + NAD+ <=> Glyoxylate + NADH + H+ (R00717, EC 1.1.1.29). Catalysed by glycerate dehydrogenase: hprA_2.
(S)-Malate <=> Glyoxylate. (S)-Malate + CoA <=> Acetyl-CoA + H2O + Glyoxylate (R00472, EC 2.3.3.9). Catalysed by malate synthase: glcB (LA6_003595).
Pyruvate <=> Phosphoenolpyruvate. ATP + Pyruvate <=> ADP + Phosphoenolpyruvate (R00200, EC 2.7.1.40). Catalysed by pyruvate kinase: ttuE (LA6_000557).
Pyruvate <=> Acetyl-CoA. Pyruvate + CoA + NAD+ <=> Acetyl-CoA + CO2 + NADH + H+ (R00209, EC 1.2.1.104). Catalysed by pyruvate dehydrogenase E1 component subunit alpha: acoA (LA6_001996); pyruvate dehydrogenase E1 component subunit beta: bfmBAB (LA6_001995); dihydrolipoyl dehydrogenase: lpd3 (LA6_000972), lpd (LA6_002011); pyruvate dehydrogenase E2 component (dihydrolipoyllysine-residue acetyltransferase): pdhC (LA6_001994).
Pyruvate + Succinate semialdehyde <=> 2,4-Dihydroxyhept-2-enedioate. Succinate semialdehyde + Pyruvate <=> 2,4-Dihydroxyhept-2-enedioate (R01647, EC 4.1.2.52). Catalysed by 4-hydroxy-2-oxoheptanedioate aldolase: bphF (LA6_000367), hpcH (LA6_005361).
Succinate semialdehyde <=> Succinate. Succinate semialdehyde + NAD+ + H2O <=> Succinate + NADH + H+ (R00713, EC 1.2.1.16). Catalysed by succinate-semialdehyde dehydrogenase / glutarate-semialdehyde dehydrogenase: gabD.
Succinate semialdehyde <=> Succinate. Succinate semialdehyde + NADP+ + H2O <=> Succinate + NADPH + H+ (R00714, EC 1.2.1.16, 1.2.1.79). Catalysed by succinate-semialdehyde dehydrogenase / glutarate-semialdehyde dehydrogenase: gabD.
(S)-3-Hydroxybutanoyl-CoA <=> Acetoacetyl-CoA. (S)-3-Hydroxybutanoyl-CoA + NADP+ <=> Acetoacetyl-CoA + NADPH + H+ (R01976, EC 1.1.1.157). Catalysed by 3-hydroxybutyryl-CoA dehydrogenase: mmgB_1, mmgB_2, mmgB_3.
4-Methylcatechol <=> 3-Methyl-cis,cis-hexadienedioate. 4-Methylcatechol + Oxygen <=> 3-Methyl-cis,cis-hexadienedioate (R05299, EC 1.13.11.1). Catalysed by catechol 1,2-dioxygenase: npcC_2, npcC_3.
3-Methyl-cis,cis-hexadienedioate <=> 3-Methylmuconolactone (R09229, EC 5.5.1.1). Catalysed by muconate cycloisomerase: catB_1, catB_2.
L-Glutamate <=> L-Glutamine. 2 L-Glutamate + NADP+ <=> L-Glutamine + 2-Oxoglutarate + NADPH + H+ (R00114, EC 1.4.1.13). Catalysed by glutamate synthase (NADPH) large chain: gltB; glutamate synthase (NADPH) small chain: gltD.
L-Glutamate <=> 2-Oxoglutarate. L-Glutamate + NAD+ + H2O <=> 2-Oxoglutarate + Ammonia + NADH + H+ (R00243, EC 1.4.1.3). Catalysed by glutamate dehydrogenase (NAD(P)+): gdhA.
2-Oxoglutarate <=> Succinyl-CoA. 2-Oxoglutarate + CoA + NAD+ <=> Succinyl-CoA + CO2 + NADH + H+ (R08549, EC 1.2.1.105). Catalysed by 2-oxoglutarate dehydrogenase E1 component: sucA (LA6_000976); dihydrolipoyl dehydrogenase: lpd3, lpd; 2-oxoglutarate dehydrogenase E2 component (dihydrolipoamide succinyltransferase): sucB (LA6_000975).
4-Aminobutanoate <=> Succinate semialdehyde. 4-Aminobutanoate + Pyruvate <=> Succinate semialdehyde + L-Alanine (R10178, EC 2.6.1.96). Catalysed by 4-aminobutyrate---pyruvate transaminase: bioK_1 (LA6_004842).
L-Glutamate <=> L-Glutamyl-tRNA(Glu). tRNA(Glu) + L-Glutamate + ATP <=> L-Glutamyl-tRNA(Glu) + Diphosphate + AMP (R05578, EC 6.1.1.17). Catalysed by glutamyl-tRNA synthetase: gltX1 (LA6_001055), gltX (LA6_002054).
5-Aminolevulinate <=> Porphobilinogen. 2 5-Aminolevulinate <=> Porphobilinogen + 2 H2O (R00036, EC 4.2.1.24). Catalysed by porphobilinogen synthase: hemB (LA6_002767).
Porphobilinogen <=> Hydroxymethylbilane. 4 Porphobilinogen + H2O <=> Hydroxymethylbilane + 4 Ammonia (R00084, EC 2.5.1.61). Catalysed by hydroxymethylbilane synthase: hemC (LA6_002203).
Hydroxymethylbilane <=> Uroporphyrinogen III. Hydroxymethylbilane <=> Uroporphyrinogen III + H2O (R03165, EC 4.2.1.75). Catalysed by uroporphyrinogen-III synthase: LA6_005144.
Uroporphyrinogen III <=> Precorrin 2. 2 S-Adenosyl-L-methionine + Uroporphyrinogen III <=> 2 S-Adenosyl-L-homocysteine + Precorrin 2 (R03194, EC 2.1.1.107). Catalysed by uroporphyrin-III C-methyltransferase / precorrin-2 dehydrogenase / sirohydrochlorin ferrochelatase: cysG_1 (LA6_002204), cysG_2 (LA6_003477); uroporphyrin-III C-methyltransferase: cysG_3 (LA6_004227).
Precorrin 2 <=> Sirohydrochlorin. Precorrin 2 + NAD+ <=> Sirohydrochlorin + NADH + H+ (R03947, EC 1.3.1.76). Catalysed by uroporphyrin-III C-methyltransferase / precorrin-2 dehydrogenase / sirohydrochlorin ferrochelatase: cysG_1, cysG_2.
3-Phospho-D-glycerate <=> 3-Phosphonooxypyruvate. 3-Phospho-D-glycerate + NAD+ <=> 3-Phosphonooxypyruvate + NADH + H+ (R01513, EC 1.1.1.95). Catalysed by D-3-phosphoglycerate dehydrogenase / 2-oxoglutarate reductase: serA_1 (LA6_000354), hprA_1 (LA6_000881), serA_2 (LA6_003079).
D-Ribose 5-phosphate <=> 5-Phospho-alpha-D-ribose 1-diphosphate. ATP + D-Ribose 5-phosphate <=> AMP + 5-Phospho-alpha-D-ribose 1-diphosphate (R01049, EC 2.7.6.1). Catalysed by ribose-phosphate pyrophosphokinase: prs (LA6_003917).
D-Lysine <=> 6-Amino-2-oxohexanoate. D-Lysine + 2-Oxo acid <=> 6-Amino-2-oxohexanoate + D-Amino acid (R02851, EC 2.6.1.21). Catalysed by D-alanine transaminase: dat (LA6_000565).
L-Serine <=> O-Acetyl-L-serine. L-Serine + Acetyl-CoA <=> O-Acetyl-L-serine + CoA (R00586, EC 2.3.1.30). Catalysed by serine O-acetyltransferase: cysE_1 (LA6_001993), cysE_2 (LA6_002237).
Hydrogen sulfide + O-Acetyl-L-serine <=> Acetate + L-Cysteine. O-Acetyl-L-serine + Hydrogen sulfide <=> L-Cysteine + Acetate (R00897, EC 2.5.1.47). Catalysed by cysteine synthase: cbs (LA6_003259), cysK (LA6_004841).
L-Serine <=> 5,10-Methylenetetrahydromethanopterin. L-Serine + 5,6,7,8-Tetrahydromethanopterin <=> 5,10-Methylenetetrahydromethanopterin + Glycine + H2O (R09099, EC 2.1.2.1). Catalysed by glycine hydroxymethyltransferase: glyA1_2, glyA2.
2-Phospho-D-glycerate <=> 3-Phospho-D-glycerate (R01518, EC 5.4.2.12). Catalysed by 2,3-bisphosphoglycerate-independent phosphoglycerate mutase: gpmI (LA6_005285).
alpha-D-Glucose 6-phosphate <=> beta-D-Fructose 6-phosphate (R02740, EC 5.3.1.9). Catalysed by glucose-6-phosphate isomerase: pgi.
Toluate <=> cis-1,2-Dihydroxy-4-methylcyclohexa-3,5-diene-1-carboxylate. Toluate + Oxygen + NADPH + H+ <=> cis-1,2-Dihydroxy-4-methylcyclohexa-3,5-diene-1-carboxylate + NADP+ (R05291, EC 1.14.12.-). Catalysed by benzoate/toluate 1,2-dioxygenase subunit alpha: cbdA_2; benzoate/toluate 1,2-dioxygenase subunit beta: cbdB; benzoate/toluate 1,2-dioxygenase reductase component: benC.
cis-1,2-Dihydroxy-4-methylcyclohexa-3,5-diene-1-carboxylate <=> 4-Methylcatechol. cis-1,2-Dihydroxy-4-methylcyclohexa-3,5-diene-1-carboxylate + NADP+ <=> 4-Methylcatechol + CO2 + NADPH + H+ (R05293, EC 1.3.1.67). Catalysed by dihydroxycyclohexadiene carboxylate dehydrogenase: lvr_2.
Homogentisate <=> 4-Maleylacetoacetate. Homogentisate + Oxygen <=> 4-Maleylacetoacetate (R02519, EC 1.13.11.5). Catalysed by homogentisate 1,2-dioxygenase: hmgA (LA6_003224).
4-Maleylacetoacetate <=> 4-Fumarylacetoacetate (R03181, EC 5.2.1.2). Catalysed by maleylacetoacetate isomerase: nagL (LA6_003219).
Benzene-1,2,4-triol <=> 2-Maleylacetate. Benzene-1,2,4-triol + Oxygen <=> 2-Maleylacetate (R03891, EC 1.13.11.37). Catalysed by hydroxyquinol 1,2-dioxygenase: chqB (LA6_002263).
Benzene-1,2,4-triol <=> 3-Hydroxy-cis,cis-muconate. Benzene-1,2,4-triol + Oxygen <=> 3-Hydroxy-cis,cis-muconate (R04061, EC 1.13.11.37). Catalysed by hydroxyquinol 1,2-dioxygenase: chqB.
3,4-Dihydroxybenzoate <=> 3-Carboxy-cis,cis-muconate. 3,4-Dihydroxybenzoate + Oxygen <=> 3-Carboxy-cis,cis-muconate (R01631, EC 1.13.11.3). Catalysed by protocatechuate 3,4-dioxygenase, alpha subunit: pcaG (LA6_001868); protocatechuate 3,4-dioxygenase, beta subunit: pcaH (LA6_001869).
Formate <=> CO2. Formate + NAD+ <=> H+ + CO2 + NADH (R00519, EC 1.17.1.9). Catalysed by formate dehydrogenase major subunit: fdhF (LA6_001881), LA6_005523; formate dehydrogenase iron-sulfur subunit: fdhB1 (LA6_001882), hndC (LA6_005524); formate dehydrogenase subunit gamma: fdnI (LA6_001883), hndA (LA6_005525); formate dehydrogenase beta subunit: nqo1_1 (LA6_001511), nqo1_3 (LA6_005534).
4-Hydroxybenzoate <=> 3,4-Dihydroxybenzoate. 4-Hydroxybenzoate + Oxygen + NADPH + H+ <=> 3,4-Dihydroxybenzoate + NADP+ + H2O (R01298, EC 1.14.13.2). Catalysed by p-hydroxybenzoate 3-monooxygenase: pobA (LA6_004561).
Benzoate <=> (1R,6S)-1,6-Dihydroxycyclohexa-2,4-diene-1-carboxylate. Benzoate + NADPH + H+ + Oxygen <=> (1R,6S)-1,6-Dihydroxycyclohexa-2,4-diene-1-carboxylate + NADP+ (R05622, EC 1.14.12.10). Catalysed by benzoate/toluate 1,2-dioxygenase subunit alpha: cbdA_2; benzoate/toluate 1,2-dioxygenase subunit beta: cbdB; benzoate/toluate 1,2-dioxygenase reductase component: benC.
S-(Hydroxymethyl)glutathione <=> S-Formylglutathione. S-(Hydroxymethyl)glutathione + NAD+ <=> S-Formylglutathione + NADH + H+ (R06983, EC 1.1.1.284). Catalysed by S-(hydroxymethyl)glutathione dehydrogenase / alcohol dehydrogenase: flhA_1 (LA6_001897).
S-Formylglutathione <=> Formate. S-Formylglutathione + H2O <=> Formate + Glutathione (R00527, EC 3.1.2.12). Catalysed by S-formylglutathione hydrolase: fghA (LA6_005291).
Methylamine <=> N-Methyl-L-glutamate. Methylamine + L-Glutamate <=> Ammonia + N-Methyl-L-glutamate (R01586, EC 2.1.1.21). Catalysed by methylamine---glutamate N-methyltransferase subunit A: purF_1 (LA6_001848); methylamine---glutamate N-methyltransferase subunit B: LA6_001849; methylamine---glutamate N-methyltransferase subunit C: gltA_1 (LA6_001850).
N-Methyl-L-glutamate <=> Formaldehyde. N-Methyl-L-glutamate + Acceptor + H2O <=> L-Glutamate + Formaldehyde + Reduced acceptor (R00609, EC 1.5.99.5). Catalysed by methylglutamate dehydrogenase subunit A: soxB_3 (LA6_001852); methylglutamate dehydrogenase subunit B: LA6_001853; methylglutamate dehydrogenase subunit C: gcvT_7 (LA6_001854); methylglutamate dehydrogenase subunit D: LA6_001855.
2-Dehydro-3-deoxy-D-gluconate <=> (4S)-4,6-Dihydroxy-2,5-dioxohexanoate. 2-Dehydro-3-deoxy-D-gluconate + NAD+ <=> (4S)-4,6-Dihydroxy-2,5-dioxohexanoate + NADH + H+ (R01542, EC 1.1.1.127). Catalysed by 2-dehydro-3-deoxy-D-gluconate 5-dehydrogenase: kduD_3 (LA6_005568).
L-Aspartate 4-semialdehyde <=> (2S,4S)-4-Hydroxy-2,3,4,5-tetrahydrodipicolinate. L-Aspartate 4-semialdehyde + Pyruvate <=> (2S,4S)-4-Hydroxy-2,3,4,5-tetrahydrodipicolinate + H2O (R10147, EC 4.3.3.7). Catalysed by 4-hydroxy-tetrahydrodipicolinate synthase: dapA_1 (LA6_000086), dapA_2 (LA6_000494), araD_1 (LA6_000889), dapA_3 (LA6_005747).
5-Hydroxyectoine <=> (2S,3S)-2-Acetamido-3-hydroxy-4-aminobutyrate. 5-Hydroxyectoine + H2O <=> (2S,3S)-2-Acetamido-3-hydroxy-4-aminobutyrate (R13638, EC 3.5.4.44). Catalysed by ectoine hydrolase: LA6_004963.
Pimeloyl-CoA <=> 6-Carboxyhex-2-enoyl-CoA. Pimeloyl-CoA + NAD+ <=> 6-Carboxyhex-2-enoyl-CoA + NADH + H+ (R05311, EC 1.3.1.62). Catalysed by pimeloyl-CoA dehydrogenase large subunit: mmgC_7 (LA6_004673); pimeloyl-CoA dehydrogenase small subunit: LA6_004672.
3-Hydroxypimeloyl-CoA <=> 3-Oxopimeloyl-CoA. 3-Hydroxypimeloyl-CoA + NAD+ <=> 3-Oxopimeloyl-CoA + NADH + H+ (R05305, EC 1.1.1.35). Catalysed by 3-hydroxyacyl-CoA dehydrogenase / enoyl-CoA hydratase / 3-hydroxybutyryl-CoA epimerase: fadJ, fadB_2; 3-hydroxyacyl-CoA dehydrogenase / enoyl-CoA hydratase / 3-hydroxybutyryl-CoA epimerase / enoyl-CoA isomerase: fadB_3; 3-hydroxyacyl-CoA dehydrogenase: fadB_1, fadB_4.
3-Oxopimeloyl-CoA <=> Glutaryl-CoA. 3-Oxopimeloyl-CoA + CoA <=> Glutaryl-CoA + Acetyl-CoA (R05586, EC 2.3.1.16). Catalysed by acetyl-CoA acyltransferase: fadA_2, fadA_5.
Dimethylamine <=> Methylamine. Dimethylamine + H2O + Electron-transferring flavoprotein <=> Methylamine + Formaldehyde + Reduced electron-transferring flavoprotein (R01588, EC 1.5.8.1). Catalysed by dimethylamine/trimethylamine dehydrogenase: tmd_2 (LA6_004535), tmd_3 (LA6_005160).
Trimethylamine <=> Dimethylamine. Trimethylamine + H2O + Electron-transferring flavoprotein <=> Dimethylamine + Formaldehyde + Reduced electron-transferring flavoprotein (R02511, EC 1.5.8.2). Catalysed by dimethylamine/trimethylamine dehydrogenase: tmd_2, tmd_3.
Xanthine <=> Urate. Xanthine + NAD+ + H2O <=> Urate + NADH + H+ (R02103, EC 1.17.1.4). Catalysed by xanthine dehydrogenase YagR molybdenum-binding subunit: xdhA_1 (LA6_000725), xdhA_4 (LA6_006305); xanthine dehydrogenase YagS FAD-binding subunit: hcrB_1 (LA6_000724), hcrB_2 (LA6_006306); xanthine dehydrogenase YagT iron-sulfur-binding subunit: cdhC_1 (LA6_000723), cutS_2 (LA6_006307).
5-Hydroxyisourate <=> 5-Hydroxy-2-oxo-4-ureido-2,5-dihydro-1H-imidazole-5-carboxylate. 5-Hydroxyisourate + H2O <=> 5-Hydroxy-2-oxo-4-ureido-2,5-dihydro-1H-imidazole-5-carboxylate (R06601, EC 3.5.2.17). Catalysed by 5-hydroxyisourate hydrolase: pucM_1 (LA6_004203), pucM_2 (LA6_006262).
(S)-Allantoin <=> Allantoate. (S)-Allantoin + H2O <=> Allantoate (R02425, EC 3.5.2.5). Catalysed by allantoinase: uao_1 (LA6_004202).
Urea <=> HCO3- + Ammonia. Urea + 2 H2O <=> HCO3- + 2 Ammonia (R13420, EC 3.5.1.5). Catalysed by urease subunit alpha: ureC (LA6_000763), ureC1 (LA6_004684); urease subunit beta: ureB1 (LA6_004680); urease subunit gamma: ureA1 (LA6_004678); urease subunit gamma/beta: ureA (LA6_000762).
Ammonia <=> L-Glutamine. ATP + L-Glutamate + Ammonia <=> ADP + Orthophosphate + L-Glutamine (R00253, EC 6.3.1.2). Catalysed by glutamine synthetase: puuA_1 (LA6_001473), puuA_2 (LA6_001475), glnA_1 (LA6_001836), glnA_2 (LA6_001845), glnT (LA6_001851), glnA_3 (LA6_002364), glnA2 (LA6_002990).
(S)-Ureidoglycine <=> (S)-Ureidoglycolate. (S)-Ureidoglycine + H2O <=> (S)-Ureidoglycolate + Ammonia (R05554, EC 3.5.3.26). Catalysed by (S)-ureidoglycine aminohydrolase: LA6_004193.
(S)-Allantoin <=> (R)(-)-Allantoin (R03925, EC 5.1.99.3). Catalysed by allantoin racemase: LA6_002929.
Urate <=> 5-Hydroxyisourate. Urate + NADH + H+ + Oxygen <=> 5-Hydroxyisourate + NAD+ + H2O (R09514, EC 1.14.13.113). Catalysed by FAD-dependent urate hydroxylase: LA6_003069.
Acrylic acid <=> Acrylamide. Acrylic acid + Ammonia <=> Acrylamide + H2O (R05551, EC 3.5.1.4). Catalysed by amidase: gatA_5 (LA6_000768), gatA_6 (LA6_000769), gatA_9 (LA6_001585), gatA_10 (LA6_001769), gatA_11 (LA6_001806), gatA_15 (LA6_003816).
Acrylamide <=> Acrylonitrile. Acrylamide <=> Acrylonitrile + H2O (R05379, EC 4.2.1.84). Catalysed by nitrile hydratase subunit alpha: LA6_001485; nitrile hydratase subunit beta: LA6_001486.
3'-Phosphoadenylyl sulfate <=> Adenylyl sulfate. 3'-Phosphoadenylyl sulfate + H2O <=> Adenylyl sulfate + Orthophosphate (R00508, EC 3.1.3.7). Catalysed by 3'(2'), 5'-bisphosphate nucleotidase: cysQ (LA6_005041).
Sulfite <=> Sulfate. Sulfite + Quinone + H2O <=> Sulfate + Hydroquinone (R11487, EC 1.8.5.6). Catalysed by sulfite dehydrogenase (quinone) subunit SoeA: ttrA (LA6_000499); sulfite dehydrogenase (quinone) subunit SoeB: ttrB (LA6_000497).
O-Succinyl-L-homoserine + Hydrogen sulfide <=> L-Homocysteine + Succinate (R01288, EC 2.5.1.48, 2.5.1.-). Catalysed by cystathionine gamma-synthase: mdeA_1 (LA6_002731); O-succinylhomoserine sulfhydrylase: metZ (LA6_001517).
Hydrogen sulfide <=> Polysulfide. n Hydrogen sulfide + n Quinone <=> Polysulfide + n Hydroquinone (R10152, EC 1.8.5.4). Catalysed by sulfide:quinone oxidoreductase: blh_4 (LA6_004833).
3-Oxoadipate <=> 2-Maleylacetate. 3-Oxoadipate + NAD+ <=> 2-Maleylacetate + NADH + H+ (R02988, EC 1.3.1.32). Catalysed by maleylacetate reductase: tfdF (LA6_002260).
3-Oxoadipate <=> 2-Maleylacetate. 3-Oxoadipate + NADP+ <=> 2-Maleylacetate + NADPH + H+ (R02989, EC 1.3.1.32). Catalysed by maleylacetate reductase: tfdF.
3-Oxoadipate <=> 3-Oxoadipyl-CoA. Succinyl-CoA + 3-Oxoadipate <=> Succinate + 3-Oxoadipyl-CoA (R02990, EC 2.8.3.6). Catalysed by 3-oxoadipate CoA-transferase, alpha subunit: pcaI (LA6_002974); 3-oxoadipate CoA-transferase, beta subunit: pcaJ (LA6_002975).
Anthranilate <=> Anthraniloyl-CoA. ATP + Anthranilate + CoA <=> AMP + Diphosphate + Anthraniloyl-CoA (R00982, EC 6.2.1.32). Catalysed by 2-aminobenzoate-CoA ligase: bclA (LA6_005389).
Anthraniloyl-CoA <=> 2-Amino-5-oxocyclohex-1-enecarbonyl-CoA. Anthraniloyl-CoA + Oxygen + 2 NADH + 2 H+ <=> 2-Amino-5-oxocyclohex-1-enecarbonyl-CoA + H2O + 2 NAD+ (R03998, EC 1.14.13.40). Catalysed by anthraniloyl-CoA monooxygenase: namA (LA6_005370).
Anthraniloyl-CoA <=> 2-Amino-5-oxocyclohex-1-enecarbonyl-CoA. Anthraniloyl-CoA + Oxygen + 2 NADPH + 2 H+ <=> 2-Amino-5-oxocyclohex-1-enecarbonyl-CoA + H2O + 2 NADP+ (R03999, EC 1.14.13.40). Catalysed by anthraniloyl-CoA monooxygenase: namA.
Nitrogen <=> Ammonia. 16 ATP + Nitrogen + 8 Reduced ferredoxin + 8 H+ + 16 H2O <=> 16 Orthophosphate + 16 ADP + 8 Oxidized ferredoxin + 2 Ammonia + Hydrogen (R05185, EC 1.18.6.1). Catalysed by nitrogenase molybdenum-iron protein alpha chain: nifD_2; nitrogenase iron protein NifH: nifH.
Thiosulfate <=> Sulfite. Thiosulfate + Cyanide ion <=> Sulfite + Thiocyanate (R01931, EC 2.8.1.1). Catalysed by thiosulfate/3-mercaptopyruvate sulfurtransferase: sseA_1 (LA6_000447), sseA_2 (LA6_005334).
